One subsystem of 41276.4 (emmamglass/ProbioticsAndWomensHealth), a genome-scale metabolic model of Brevundimonas vesicularis: 7 reactions and 18 genes.
The model file names no subsystems; reactions are grouped by the subsystem or pathway that their identifiers have in BiGG, VMH, KEGG or MetaCyc, so a group may be only a fragment of its pathway.
Identifiers like bvc:CEP68_06740 are KEGG genes, often of other species, which seem to stand in for this genome's matching genes.

- 3-Hydroxypropanoyl-CoA <=> H2O + Acrylyl-CoA in the cytosol. 3-Hydroxypropionyl-CoA hydro-lyase (EC 4.2.1.116, 4.2.1.17), encoded by bvc:CEP68_06740 or bvc:CEP68_09780 or dex:HWD60_13890 or bvc:CEP68_01615.
- Acrylyl-CoA + FADH2 => FAD + Propionyl-CoA in the cytosol. Propanoyl-Coa:(Acceptor) 2,3-Oxidoreductase (EC 1.3.99.3), encoded by fre:Franean1_4497 or rpa:RPA0816 or brg:A4249_06525 or rpa:RPA4799 or bvc:CEP68_11765 or bvc:CEP68_05020 or rpa:RPA4798 or cmb:CSW64_18540 or bvc:CEP68_15790.
- 3-Oxopropanoate + NAD + CoA <=> NADH + CO2 + Acetyl-CoA in the cytosol. 3-Oxopropanoate:NAD+ oxidoreductase (decarboxylating, (EC 1.2.1.18, 1.2.1.27), encoded by bvc:CEP68_01625.
- NADP + CoA + 3-Oxopropanoate <=> NADPH + CO2 + Acetyl-CoA in the cytosol. 3-Oxopropanoate:NADP+ oxidoreductase (decarboxylating, (EC 1.2.1.18), encoded by bvc:CEP68_01625.
- 3-Aminopropanal + H2O + NAD <=> beta-Alanine + NADH + 2 H+ in the cytosol. 3-aminopropanal:NAD+ oxidoreductase (EC 1.2.1.-, 1.2.1.19, 1.2.1.3), encoded by bvc:CEP68_04985 or sld:T261_0279.
- Pantoate + ATP + beta-Alanine => PAN + PPi + AMP + 2 H+ in the cytosol. Pantoate:Beta-Alanine Ligase (Amp-Forming) (EC 6.3.2.1), encoded by bvc:CEP68_14975.
- L-Aspartate + H+ => beta-Alanine + CO2 in the cytosol. L-Aspartate 1-Carboxy-Lyase (Beta-Alanine-Forming) (EC 4.1.1.11, 4.1.1.15), encoded by bvc:CEP68_03635.

Genes: fre:Franean1_4497, rpa:RPA0816, brg:A4249_06525, rpa:RPA4799, bvc:CEP68_11765, bvc:CEP68_05020, rpa:RPA4798, cmb:CSW64_18540, bvc:CEP68_15790, bvc:CEP68_06740, bvc:CEP68_09780, dex:HWD60_13890, bvc:CEP68_01615, bvc:CEP68_01625, bvc:CEP68_04985, sld:T261_0279, bvc:CEP68_14975, bvc:CEP68_03635

Subsystem: beta-Alanine metabolism